AGORA2 Streptococcus agalactiae LMG 15094: Fructose and mannose metabolism
Organism: Streptococcus agalactiae LMG 15094
16 reactions and 23 genes.

- ATP + Erythritol <-> ADP + D-Erythritol 4-phosphate in the cytosol. ATP:erythritol 4-phosphotransferase, encoded by SAG0090_RS116190 or WP_000093530.1.
- beta-D-fructofuranose 2,6-bisphosphate(4-) + Water -> D-Fructose 6-phosphate + hydrogenphosphate in the cytosol. Fructose-2, 6-Bisphosphate 2-Phosphatase (EC 3.1.3.46), encoded by SAG0090_RS110885.
- ADP + D-Fructose 6-phosphate <-> AMP + D-Fructose 1,6-bisphosphate + proton in the cytosol. ADP:D-fructose-6-phosphate 1-phosphotransferase, encoded by SAG0090_RS115915 or WP_000065861.1.
- D-Fructose 6-phosphate + ITP(3-) <-> D-Fructose 1,6-bisphosphate + proton + IDP(3-) in the cytosol. ITP:D-fructose-6-phosphate 1-phosphotransferase, encoded by SAG0090_RS117790.
- D-Fructose 6-phosphate + hydrogenphosphate -> Acetyl phosphate + D-Erythrose 4-phosphate + Water in the cytosol. D-Fructose-6-phosphate D-erythrose-4-phosphate-lyase (EC 4.1.2.22), encoded by SAG0090_RS117660.
- D-Mannose 6-phosphate <-> D-Fructose 6-phosphate in the cytosol. Mannose-6-Phosphate Isomerase (EC 5.3.1.8), encoded by SAG0090_RS111615 or SAG0090_RS111780 or WP_001294265.1.
- D-Fructose 6-phosphate + UTP -> D-Fructose 1,6-bisphosphate + proton + UDP in the cytosol. UTP:D-Fructose-6-Phosphate 1-Phosphotransferase, encoded by SAG0090_RS117790.
- ATP + L-fucose -> ADP + L-Fucose 1-phosphate + proton in the cytosol. Fucokinase (EC 2.7.1.52), encoded by WP_000640758.1 or SAG0090_RS110950.
- L-Rhamnulose 1-phosphate <-> Dihydroxyacetone phosphate + (S)-lactaldehyde in the cytosol. Rhamnulose-1-phosphate aldolase (EC 4.1.2.19), encoded by SAG0090_RS117660.
- D-Fructose 1-phosphate <-> Dihydroxyacetone phosphate + D-Glyceraldehyde in the cytosol. D-Fructose 1-Phosphate D-Glyceraldehyde-3-Phosphate-Lyase (EC 4.1.2.13), encoded by SAG0090_RS115955.
- ATP + D-Glyceraldehyde -> ADP + Glyceraldehyde 3-phosphate + proton in the cytosol. Triokinase (EC 2.7.1.28), encoded by SAG0090_RS113435 or WP_000869897.1 or SAG0090_RS0110245.
- Water + Nicotinamide adenine dinucleotide + Salicylaldehyde <-> 2 proton + Nicotinamide adenine dinucleotide - reduced + Salicylic acid, o-Hydroxybenzoic acid in the cytosol. salicylaldehyde:NAD+ oxidoreductase, encoded by WP_000542446.1 or SAG0090_RS115150.
- D-glucose <-> D-Fructose in the cytosol. xylose isomerase (EC 5.3.1.5), encoded by SAG0090_RS118120 or QOR44_RS02235 [WP_000148892.1].
- ATP + D-Fructose -> ADP + D-Fructose 6-phosphate + proton in the cytosol. Hexokinase (D-Fructose:ATP) (EC 2.7.1.1, 2.7.1.4), encoded by WP_000164273.1 or SAG0090_RS111610.
- ATP + D-Fructose -> ADP + D-Fructose 1-phosphate + proton in the cytosol. Ketohexokinase (EC 2.7.1.3), encoded by SAG0090_RS115690.
- D-Tagatose 6-phosphate + UTP <-> proton + D-Tagatose 1,6-biphosphate + UDP in the cytosol. UTP:D-Tagatose 6-phosphate 1-phosphotransferase, encoded by SAG0090_RS117790.